# DNA replication - Nocardioides sp. L-11A
KEGG pathway nocd03030
Organism: Nocardioides sp. L-11A (Prokaryotes > Bacteria > Actinomycetota > Nocardioides)
Derived from the reference map by orthology, which does not show that the pathway is active here.
Class: Genetic Information Processing > Replication and repair

Genes
ligA (QJ852_08890): (GenBank) NAD-dependent DNA ligase LigA [K01972; EC 6.5.1.2]
QJ852_26790: replicative DNA helicase [K02314; EC 5.6.2.3]
dnaG (QJ852_11130): (GenBank) DNA primase [K02316; EC 2.7.7.101]
polA (QJ852_15745): (GenBank) DNA polymerase I [K02335; EC 2.7.7.7]
dnaE (QJ852_15955): (GenBank) DNA polymerase III subunit alpha [K02337; EC 2.7.7.7]
dnaN (QJ852_00010): (GenBank) DNA polymerase III subunit beta [K02338; EC 2.7.7.7]
holA (QJ852_10815): (GenBank) DNA polymerase III subunit delta [K02340; EC 2.7.7.7]
QJ852_01655: DNA polymerase III subunit delta' [K02341; EC 2.7.7.7]
QJ852_09985: exonuclease domain-containing protein [K02342; EC 2.7.7.7]
QJ852_16345: DEDD exonuclease domain-containing protein [K02342; EC 2.7.7.7]
QJ852_24385: DNA polymerase III subunit gamma and tau [K02343; EC 2.7.7.7]
rnhA (QJ852_17230): (GenBank) ribonuclease HI [K03469; EC 3.1.26.4]
QJ852_09670: ribonuclease HII [K03470; EC 3.1.26.4]
QJ852_11615: bifunctional RNase H/acid phosphatase [K22316; EC 3.1.26.4, 3.1.3.73]
